EMBL GEMs Oceanobacillus caeni HM6: Murein Biosynthesis
Organism: Oceanobacillus caeni HM6
10 reactions and 6 genes.
The model file names no subsystems; reactions are grouped by the subsystem or pathway that their identifiers have in BiGG, VMH, KEGG or MetaCyc, so a group may be only a fragment of its pathway.

1. Murein D,D-carboxypeptidase (murein5p3p) (periplasm) (MDDCP5pp), EC 3.4.16.4
   H2O + Two linked disacharide pentapeptide and tripeptide murein units (uncrosslinked, middle of chain) → D-Alanine + Two linked disacharide tetrapeptide and tripeptide murein units (uncrosslinked, middle of chain)  (periplasm)
   Genes: WP_060668630.1

2. Murein polymerizing transglycosylase (MPTG)
   2 Undecaprenyl-diphospho-N-acetylmuramoyl-(N-acetylglucosamine)-L-ala-D-glu-meso-2,6-diaminopimeloyl-D-ala-D-ala [cytosol] → 2 H+ [cytosol] + 2 Undecaprenyl diphosphate [cytosol] + Two linked disacharide pentapeptide murein units (uncrosslinked, middle of chain) [periplasm]
   Genes: WP_047184367.1 or WP_060667910.1 or WP_060668880.1

3. Murein crosslinking transpeptidase 1A:(A2pm->D-ala) (periplasm) (MCTP1App)
   Two linked disacharide pentapeptide murein units (uncrosslinked, middle of chain) → D-Alanine + Two disacharide linked murein units, pentapeptide crosslinked tetrapeptide (A2pm->D-ala) (middle of chain)  (periplasm)
   Genes: WP_047184367.1 or WP_060668012.1 or WP_060668999.1

4. Murein D,D-carboxypeptidase (murein5px4p) (periplasm) (MDDCP1pp), EC 3.4.16.4
   H2O + Two disacharide linked murein units, pentapeptide crosslinked tetrapeptide (A2pm->D-ala) (middle of chain) → D-Alanine + Two disacharide linked murein units, tetrapeptide corsslinked tetrapeptide (A2pm->D-ala) (middle of chain)  (periplasm)
   Genes: WP_060668630.1

5. Murein crosslinking transpeptidase 1B:(A2pm->A2pm) (periplasm) (MCTP1Bpp)
   Two linked disacharide pentapeptide murein units (uncrosslinked, middle of chain) → D-Alanyl-D-alanine + Two disacharide linked murein units, pentapeptide corsslinked tripeptide (A2pm->A2pm) (middle of chain)  (periplasm)
   Genes: WP_047184367.1 or WP_060668012.1

6. Murein D,D-carboxypeptidase (murein5p5p) (periplasm) (MDDCP3pp), EC 3.4.16.4
   H2O + Two linked disacharide pentapeptide murein units (uncrosslinked, middle of chain) → D-Alanine + Two linked disacharide pentapeptide and tetrapeptide murein units (uncrosslinked, middle of chain)  (periplasm)
   Genes: WP_060668630.1

7. Murein D,D-carboxypeptidase (murein5p4p) (periplasm) (MDDCP4pp), EC 3.4.16.4
   H2O + Two linked disacharide pentapeptide and tetrapeptide murein units (uncrosslinked, middle of chain) → D-Alanine + Two linked disacharide tetrapeptide murein units (uncrosslinked, middle of chain)  (periplasm)
   Genes: WP_060668630.1

8. Murein polymerizing transglycosylase 2 (three linked units) (MPTG2)
   Undecaprenyl-diphospho-N-acetylmuramoyl-(N-acetylglucosamine)-L-ala-D-glu-meso-2,6-diaminopimeloyl-D-ala-D-ala [cytosol] + Two linked disacharide pentapeptide murein units (uncrosslinked, middle of chain) [periplasm] → H+ [cytosol] + Undecaprenyl diphosphate [cytosol] + Three linked disacharide pentapeptide murein units (uncrosslinked, middle of chain) [periplasm]
   Genes: WP_047184367.1

9. Murein crosslinking transpeptidase 1A:(A2pm->D-ala) (periplasm) (MCTP2App)
   Three linked disacharide pentapeptide murein units (uncrosslinked, middle of chain) → 2 D-Alanine + Three disacharide linked murein units (pentapeptide crosslinked tetrapeptide (A2pm->D-ala) tetrapeptide corsslinked tetrapeptide (A2pm->D-ala)) (middle of chain)  (periplasm)
   Genes: WP_047184367.1 or WP_060668012.1 or WP_060668999.1

10. Murein D,D-carboxypeptidase (murein5px4px4p) (periplasm) (MDDCP2pp), EC 3.4.16.4
   H2O + Three disacharide linked murein units (pentapeptide crosslinked tetrapeptide (A2pm->D-ala) tetrapeptide corsslinked tetrapeptide (A2pm->D-ala)) (middle of chain) → D-Alanine + Three disacharide linked murein units (tetrapeptide crosslinked tetrapeptide (A2pm->D-ala) & tetrapeptide corsslinked tetrapeptide (A2pm->D-ala)) (middle of chain)  (periplasm)
   Genes: WP_060668630.1

Genes: WP_047184367.1, WP_060668012.1, WP_060668999.1, WP_060668630.1, WP_060667910.1, WP_060668880.1